Triacylglycerol Degradation TG(18:2(9Z,12Z)/18:2(9Z,12Z)/20:1(13Z)) (SMP0013101, PW013965)

Organism: Arabidopsis thaliana
Category: Metabolite Pathway / Metabolic

Description
In higher plants, the primary seed storage reserve is triacylglycerol rather than carbohydrates. Thus, triacylglycerol degradation is an important pathway from which plants obtain energy for growth. First, triacylglycerol lipase, an enzyme localized to the oil body (storage vacuole) membrane, catalyzes the conversion of a triglyceride into a 1,2-diglyceride. Second, the predicted enzyme diglyceride lipase (coloured orange in the image) is theorized to catalyze the conversion of a 1,2-diglyceride iinto a 2-acylglycerol. Third, a 2-acylglycerol is spontaneously converted into a 1-monoglyceride. Fourth, acylhydrolase catalyzes the conversion of a 1-monoglyceride into glycerol. Fifth, glycerol kinase catalyzes the conversion of glycerol into glycerol 3-phosphate. Sixth, glycerol-3-phosphate dehydrogenase (coloured dark green in the image), localized to the mitochondrial inner membrane, catalyzes the conversion of glycerol 3-phosphate into glycerone phosphate.

Proteins
glycerol kinase (NHO1, Q9M8L4); acylhydrolase (DSEL, O49523); glycerol 3-phosphate transporter (?, Z0Z000); glycerol-3-phosphate dehydrogenase (SDP6, Q9SS48); diglyceride lipase (?, Z0Z000); triacylglycerol lipase (SDP1, Q9LZA6)

Metabolites
Adenosine diphosphate; Adenosine triphosphate; DG(18:2(9Z,12Z)/18:2(9Z,12Z)/0:0); Glycerol; Glycerol 3-phosphate; Glycerone phosphate; Hydrogen Ion; Linoleic acid; MG(0:0/18:2(9Z,12Z)/0:0); MG(18:2(9Z,12Z)/0:0/0:0); Paullinic acid; TG(18:2(9Z,12Z)/18:2(9Z,12Z)/20:1(13Z)); Water; an electron-transfer quinone; electron-transfer quinol

Reactions and transport
1. Water + TG(18:2(9Z,12Z)/18:2(9Z,12Z)/20:1(13Z)) => DG(18:2(9Z,12Z)/18:2(9Z,12Z)/0:0) + Hydrogen Ion + Paullinic acid; catalysed by triacylglycerol lipase (SDP1); EC 3.1.1.3
2. DG(18:2(9Z,12Z)/18:2(9Z,12Z)/0:0) + Water => Linoleic acid + Hydrogen Ion + MG(0:0/18:2(9Z,12Z)/0:0); catalysed by diglyceride lipase (?); EC 3.1.1.34/3.1.1.79
3. MG(0:0/18:2(9Z,12Z)/0:0) => MG(18:2(9Z,12Z)/0:0/0:0); spontaneous
4. Water + MG(18:2(9Z,12Z)/0:0/0:0) => Glycerol + Linoleic acid + Hydrogen Ion; catalysed by acylhydrolase (DSEL); EC 3.1.1.23
5. Glycerol + Adenosine triphosphate <=> Adenosine diphosphate + Hydrogen Ion + Glycerol 3-phosphate; catalysed by glycerol kinase (NHO1); EC 2.7.1.30
6. Transport: Glycerol 3-phosphate [Cytosol] => Glycerol 3-phosphate [Mitochondrial Inner Membrane]; transporter: glycerol 3-phosphate transporter (?)
7. Glycerol 3-phosphate + an electron-transfer quinone => Glycerone phosphate + electron-transfer quinol; catalysed by glycerol-3-phosphate dehydrogenase (SDP6); EC 1.1.5.3

Linked pathways
diacylglycerol and triacylglycerol biosynthesis via TG(18:2(9Z,12Z)/18:2(9Z,12Z)/20:1(13Z))

References
PMID 22303259, PMID 21477884, PMID 14756771, PMID 12586344, PMID 11130712, PMID 27862469, PMID 11130713